One carbon pool by folate - Escherichia coli O17:K52:H18 UMN026 (ExPEC)
KEGG pathway eum00670
Organism: Escherichia coli O17:K52:H18 UMN026 (ExPEC) (Prokaryotes > Bacteria > Enterobacteria > Escherichia)
Projected from a reference pathway through KEGG orthologs, so not all of it need apply to this organism.
Class: Metabolism > Metabolism of cofactors and vitamins

Betaine biosynthesis, choline => betaine (module M00555, complete in this genome)
1. Choline => Betaine aldehyde. Choline + Acceptor <=> Betaine aldehyde + Reduced acceptor (R01025, EC 1.1.99.1). Catalysed by choline dehydrogenase: betA (ECUMN_0349).
2. Betaine aldehyde => Betaine. Betaine aldehyde + NAD+ + H2O <=> Betaine + NADH + 2 H+ (R02565, EC 1.2.1.8). Catalysed by betaine-aldehyde dehydrogenase: betB (ECUMN_0350). Alternatively: Betaine aldehyde + NADP+ + H2O <=> Betaine + NADPH + 2 H+ (R02566, EC 1.2.1.8). Catalysed by betaine-aldehyde dehydrogenase: betB.

C1-unit interconversion, prokaryotes (module M00140, partly present)
1. Tetrahydrofolate <=> 5,10-Methylenetetrahydrofolate. 5,10-Methylenetetrahydrofolate + Glycine + H2O <=> Tetrahydrofolate + L-Serine (R00945, EC 2.1.2.1). Catalysed by glycine hydroxymethyltransferase: glyA (ECUMN_2871).
2. 5,10-Methylenetetrahydrofolate <=> 5,10-Methenyltetrahydrofolate. 5,10-Methylenetetrahydrofolate + NADP+ <=> 5,10-Methenyltetrahydrofolate + NADPH (R01220, EC 1.5.1.5). Catalysed by methylenetetrahydrofolate dehydrogenase (NADP+) / methenyltetrahydrofolate cyclohydrolase: folD (ECUMN_0569).
3. 5,10-Methenyltetrahydrofolate <=> 10-Formyltetrahydrofolate. 5,10-Methenyltetrahydrofolate + H2O <=> 10-Formyltetrahydrofolate + H+ (R01655, EC 3.5.4.9). Catalysed by methylenetetrahydrofolate dehydrogenase (NADP+) / methenyltetrahydrofolate cyclohydrolase: folD.
4. 10-Formyltetrahydrofolate <=> Tetrahydrofolate. Reaction R00943. No gene is listed for this step.

Further reactions
L-Methionine => S-Adenosyl-L-methionine. Orthophosphate + Diphosphate + S-Adenosyl-L-methionine <=> ATP + L-Methionine + H2O (R00177, EC 2.5.1.6). Catalysed by S-adenosylmethionine synthetase: metK (ECUMN_3294).
5-Methyltetrahydrofolate <=> Tetrahydrofolate. 5-Methyltetrahydrofolate + L-Homocysteine <=> Tetrahydrofolate + L-Methionine (R00946, EC 2.1.1.13). Catalysed by 5-methyltetrahydrofolate--homocysteine methyltransferase: metH (ECUMN_4545).
Tetrahydrofolate <=> 5,10-Methylenetetrahydrofolate. [Protein]-S8-aminomethyldihydrolipoyllysine + Tetrahydrofolate <=> Dihydrolipoylprotein + 5,10-Methylenetetrahydrofolate + Ammonia (R04125, EC 2.1.2.10). Catalysed by glycine cleavage system T protein (aminomethyltransferase): gcvT (ECUMN_3246).
5,10-Methylenetetrahydrofolate <=> Dihydrofolate. dUMP + 5,10-Methylenetetrahydrofolate <=> Dihydrofolate + dTMP (R02101, EC 2.1.1.45). Catalysed by thymidylate synthase: thyA (ECUMN_3154).
Dihydrofolate <=> Tetrahydrofolate. Tetrahydrofolate + NAD+ <=> Dihydrofolate + NADH + H+ (R00936, EC 1.5.1.3). Catalysed by dihydrofolate reductase: folA (ECUMN_0050); dihydromonapterin reductase / dihydrofolate reductase: folM (ECUMN_1894).
Dihydrofolate <=> Tetrahydrofolate. Tetrahydrofolate + NADP+ <=> Dihydrofolate + NADPH + H+ (R00939, EC 1.5.1.3). Catalysed by dihydrofolate reductase: folA; dihydromonapterin reductase / dihydrofolate reductase: folM.
5,10-Methylenetetrahydrofolate => 5-Methyltetrahydrofolate. 5-Methyltetrahydrofolate + NAD+ <=> 5,10-Methylenetetrahydrofolate + NADH + H+ (R07168, EC 1.5.1.54). Catalysed by methylenetetrahydrofolate reductase (NADH): metF (ECUMN_4473).
5,10-Methenyltetrahydrofolate => Folinic acid. Folinic acid <=> 5,10-Methenyltetrahydrofolate + H2O (R02300, EC 2.1.2.10). Catalysed by glycine cleavage system T protein (aminomethyltransferase): gcvT.
Folinic acid => 5,10-Methenyltetrahydrofolate. ATP + Folinic acid + H+ <=> ADP + Orthophosphate + 5,10-Methenyltetrahydrofolate (R02301, EC 6.3.3.2). Catalysed by 5-formyltetrahydrofolate cyclo-ligase: ygfA (ECUMN_3253).
5,10-Methenyltetrahydrofolate => Tetrahydrofolate. 5'-Phosphoribosylglycinamide + 5,10-Methenyltetrahydrofolate + H2O <=> 5'-Phosphoribosyl-N-formylglycinamide + Tetrahydrofolate (R04326, EC 2.1.2.2). Catalysed by phosphoribosylglycinamide formyltransferase 1: purN (ECUMN_2814).
10-Formyltetrahydrofolate => Tetrahydrofolate. 10-Formyltetrahydrofolate + H2O <=> Formate + Tetrahydrofolate (R00944, EC 3.5.1.10). Catalysed by formyltetrahydrofolate deformylase: purU (ECUMN_1529).
10-Formyltetrahydrofolate <=> Tetrahydrofolate. 10-Formyltetrahydrofolate + 5'-Phosphoribosylglycinamide <=> Tetrahydrofolate + 5'-Phosphoribosyl-N-formylglycinamide (R04325, EC 2.1.2.2). Catalysed by phosphoribosylglycinamide formyltransferase 1: purN.
10-Formyltetrahydrofolate <=> Tetrahydrofolate. 10-Formyltetrahydrofolate + 1-(5'-Phosphoribosyl)-5-amino-4-imidazolecarboxamide <=> Tetrahydrofolate + 1-(5'-Phosphoribosyl)-5-formamido-4-imidazolecarboxamide (R04560, EC 2.1.2.3). Catalysed by phosphoribosylaminoimidazolecarboxamide formyltransferase / IMP cyclohydrolase: purH (ECUMN_4530).
Folate => Tetrahydrofolate. Tetrahydrofolate + 2 NAD+ <=> Folate + 2 NADH + 2 H+ (R00937, EC 1.5.1.3). Catalysed by dihydrofolate reductase: folA.
Folate => Tetrahydrofolate. Tetrahydrofolate + 2 NADP+ <=> Folate + 2 NADPH + 2 H+ (R00940, EC 1.5.1.3). Catalysed by dihydrofolate reductase: folA.
Folate <=> Dihydrofolate. Dihydrofolate + NAD+ <=> Folate + NADH + H+ (R02235, EC 1.5.1.3). Catalysed by dihydrofolate reductase: folA.
Folate <=> Dihydrofolate. Dihydrofolate + NADP+ <=> Folate + NADPH + H+ (R02236, EC 1.5.1.3). Catalysed by dihydrofolate reductase: folA.

Other genes on the map
gcvP (ECUMN_3244): glycine decarboxylase, PLP-dependent, subunit (protein P) of glycine cleavage complex [K00281; EC 1.4.4.2]
lpd (ECUMN_0113): lipoamide dehydrogenase, E3 component is part of three enzyme complexes [K00382; EC 1.8.1.4]
gcvH (ECUMN_3245): glycine cleavage complex lipoylprotein [K02437]

Modules complete in this genome
Tetrahydrofolate biosynthesis, GTP => THF (M00126)
Betaine biosynthesis, choline => betaine (M00555)
Glycine cleavage system (M00621)
